One subsystem of 585528.19 (emmamglass/bacterialvaginosis_interactions), a genome-scale metabolic model of Gardnerella vaginalis ATCC 14018 = JCM 11026: 7 reactions and 17 genes.
The model file names no subsystems; reactions are grouped by the subsystem or pathway that their identifiers have in BiGG, VMH, KEGG or MetaCyc, so a group may be only a fragment of its pathway.
Identifiers like gvg:HMPREF0421_21246 are KEGG genes, often of other species, which seem to stand in for this genome's matching genes.

1. Lactose galactohydrolase, EC 3.2.1.108
   beta-Lactose + H2O <=> beta D-Galactose + ALPHA-D-GLUCOSE  (cytosol)
   Genes: gvg:HMPREF0421_21246 or gvg:HMPREF0421_20100 or lrs:PX52LOC_03356 or gvg:HMPREF0421_21247 or alus:STSP2_02529

2. Sucrose Alpha-Glucohydrolase, EC 3.2.1.10, 3.2.1.20, 3.2.1.26
   Sucrose + H2O <=> D-Fructose + ALPHA-D-GLUCOSE  (cytosol)
   Genes: gvg:HMPREF0421_20204 or aft:BBF96_01660 or bfr:BF1397 or ane:AN27039_2097

3. 4-epimerase, EC 5.1.3.2
   UDP-glucose <=> UDP-galactose  (cytosol)
   Genes: gvg:HMPREF0421_21174 or con:TQ29_09885

4. UDPglucose:alpha-D-galactose-1-phosphate uridylyltransferase, EC 2.7.7.12
   UDP-glucose + D-Galactose 1-phosphate <=> UDP-galactose + Glucose-1-phosphate  (cytosol)
   Genes: gvg:HMPREF0421_21183 or gvg:HMPREF0421_21097

5. UDP-D-galactopyranose furanomutase, EC 5.4.99.9
   UDP-galactose <=> UDP-D-galacto-1,4-furanose  (cytosol)
   Genes: gvg:HMPREF0421_20414 or lacy:A4V08_23345

6. Protein-N(pai)-phosphohistidine:sugar N(pai)-phosphotransferase, EC 2.7.1.69
   beta-Lactose + Protein N-pros-phosphohistidine <=> Lactose-6-phosphate + Protein histidine  (cytosol)
   Genes: erm:EYR00_14535

7. ATP:D-galactose 1-phosphotransferase, EC 2.7.1.6
   ATP + Galactose <=> ADP + H+ + D-Galactose 1-phosphate  (cytosol)
   Genes: gvg:HMPREF0421_21182

Subsystem: Galactose metabolism